Glutamate metabolism in Trabulsiella guamensis ATCC 49490
Subsystem of AGORA 1.03 Trabulsiella guamensis ATCC 49490, a genome-scale metabolic model of Trabulsiella guamensis ATCC 49490. It holds 9 reactions and 13 genes.

reaction | equation | compartment | EC | gene rule | PMID
glutamate racemase | D-Glutamate <=> L-glutamate(1-) | cytosol | 5.1.1.3 | g.244739.CDS.3662 or g.244739.CDS.3571 | -
4-aminobutyrate transaminase | 4-Aminobutanoate + 2-Oxoglutarate <=> L-glutamate(1-) + Succinic semialdehyde | cytosol | - | g.244739.CDS.3100 | -
Glutamine Synthetase | ATP + L-glutamate(1-) + Ammonium => ADP + L-glutamine + H+ + phosphate | cytosol | 6.3.1.2 | g.244739.CDS.4620 | -
glutaminase | L-glutamine + H2O => L-glutamate(1-) + Ammonium | cytosol | 1.4.1.13, 1.4.7.1, 3.5.1.2 | g.244739.CDS.652 | -
Glutamate Decarboxylase | L-glutamate(1-) + H+ => 4-Aminobutanoate + CO2 | cytosol | 4.1.1.15 | g.244739.CDS.2534 | -
glutamate dehydrogenase (NADP) | L-glutamate(1-) + H2O + NADP+ <=> 2-Oxoglutarate + H+ + NADPH + Ammonium | cytosol | 1.4.1.13, 1.4.1.3, 1.4.1.4 | g.244739.CDS.656 | -
L-Glutamate:NADP+ oxidoreductase (transaminating) | 2 L-glutamate(1-) + NADP+ <=> 2-Oxoglutarate + L-glutamine + H+ + NADPH | cytosol | - | g.244739.CDS.3337 and (g.244739.CDS.2590 or g.244739.CDS.3031 or g.244739.CDS.4123 or g.244739.CDS.2717) | -
1-pyrroline-5-carboxylate dehydrogenase | 1-Pyrroline-5-carboxylate + 2 H2O + NAD+ => L-glutamate(1-) + H+ + NADH | cytosol | 1.2.1.88, 1.5.1.12 | g.244739.CDS.551 | -
1-pyrroline-5-carboxylate dehydrogenase | L-Glutamate 5-semialdehyde + H2O + NAD+ => L-glutamate(1-) + 2 H+ + NADH | cytosol | 1.2.1.88, 1.5.1.12 | g.244739.CDS.551 | -